De Novo Triacylglycerol Biosynthesis TG(16:0/18:3(6Z,9Z,12Z)/22:1(13Z)) (SMP0089287, PW090307)

Organism: Rattus norvegicus
Category: Metabolic

Reactions
1. NADH + Dihydroxyacetone phosphate + Hydrogen Ion => NAD + Glycerol 3-phosphate; catalysed by Glycerol-3-phosphate dehydrogenase [NAD(+)], cytoplasmic (Gpd1l)
2. Palmityl-CoA + Glycerol 3-phosphate => Coenzyme A + LPA(16:0/0:0); catalysed by Glycerol-3-phosphate acyltransferase 2, mitochondrial (Gpat2)
3. Transport: LPA(16:0/0:0) [Mitochondrial Outer Membrane] => LPA(16:0/0:0) [Endoplasmic Reticulum Membrane]
4. LPA(16:0/0:0) + gamma-Linolenoyl-CoA => Coenzyme A + PA(16:0/18:3(6Z,9Z,12Z)); catalysed by 1-acylglycerol-3-phosphate O-acyltransferase 1
5. PA(16:0/18:3(6Z,9Z,12Z)) + Water => DG(16:0/18:3(6Z,9Z,12Z)/0:0) + Phosphate; catalysed by Lipin 2
6. DG(16:0/18:3(6Z,9Z,12Z)/0:0) + Erucoyl-CoA => Coenzyme A + TG(16:0/18:3(6Z,9Z,12Z)/22:1(13Z)); catalysed by Diacylglycerol O-acyltransferase (Dgat1)

Linked pathways
Glycolysis via Dihydroxyacetone phosphate

Proteins
Glycerol-3-phosphate dehydrogenase [NAD(+)] (Gpd1l, D3ZAP9); Glycerol-3-phosphate acyltransferase 2, mitochondrial (Gpat2, D3ZI76); 1-acylglycerol-3-phosphate O-acyltransferase 1; Lipin 2; Diacylglycerol O-acyltransferase 1 (Dgat1, Q9ERM3)

Metabolites
Coenzyme A; DG(16:0/18:3(6Z,9Z,12Z)/0:0); Dihydroxyacetone phosphate; Erucoyl-CoA; Glycerol 3-phosphate; Hydrogen Ion; LPA(16:0/0:0); NAD; NADH; PA(16:0/18:3(6Z,9Z,12Z)); Palmityl-CoA; Phosphate; TG(16:0/18:3(6Z,9Z,12Z)/22:1(13Z)); Water; gamma-Linolenoyl-CoA

Summary
A triglyceride (TG, triacylglycerol, TAG, or triacylglyceride) is an ester derived from glycerol and three fatty acids. Triglycerides are the main constituents of body fat in humans and other animals, as well as vegetable fat. They are also present in the blood to enable the bidirectional transference of adipose fat and blood glucose from the liver, and are a major component of human skin oils (Wikipedia). De novo biosynthesis of triglycerides is also known as the phosphatidic acid pathway, and it is mainly associated with the liver and adipose tissue. All membrane-localized enzymes are coloured dark green in the image. First, dihydroxyacetone phosphate (or glycerone phosphate) from glycolysis is used by the cytosolic enzyme glycerol-3-phosphate dehydrogenase [NAD(+)] to synthesize sn-glycerol 3-phosphate. Second, the mitochondrial outer membrane enzyme glycerol-3-phosphate acyltransferase esterifies an acyl-group to the sn-1 position of sn-glycerol 3-phosphate to form 1-acyl-sn-glycerol 3-phosphate (lysophosphatidic acid or LPA). The next three steps are localized to the endoplasmic reticulum membrane. The enzyme 1-acyl-sn-glycerol-3-phosphate acyltransferase converts LPA into phosphatidic acid (1,2-diacyl-sn-glycerol 3-phosphate) by esterifying an acyl-group to the sn-2 position of the glycerol backbone. Next, magnesium-dependent phosphatidate phosphatase catalyzes the conversion of phosphatidic acid into diacylglycerol. Last, the enzyme diacylglycerol O-acyltransferase synthesizes triacylglycerol from diacylglycerol and a fatty acyl-CoA.